One subsystem of 218496.4 (emmamglass/ProbioticsAndWomensHealth), a genome-scale metabolic model of Tropheryma whipplei TW08/27: 7 reactions and 6 genes.
The model file names no subsystems; reactions are grouped by the subsystem or pathway that their identifiers have in BiGG, VMH, KEGG or MetaCyc, so a group may be only a fragment of its pathway.
The model names genes by KEGG entries, such as tws:TW545. These are probably homologs, not this organism's own genes.

1. Udp-N-Acetylmuramoyl-L-Alanyl-D-Glutamate:(L)-Meso-2,6-Diaminoheptanedioate Gamma-Ligase (Adp-Forming), EC 6.3.2.13
   meso-2,6-Diaminopimelate + UDP-N-acetylmuramoyl-L-alanyl-D-glutamate + ATP -> UDP-N-acetylmuramoyl-L-alanyl-D-gamma-glutamyl-meso-2-6-diaminopimelate + ADP + Phosphate + H+  (cytosol)
   Genes: tws:TW545

2. UDP-N-acetylmuramoyl-L-alanyl-D-glutamyl-meso-2,6-diaminopimeloyl-D-alanyl-D-alanine synthetase, EC 6.3.2.10, 6.3.2.15
   ATP + Ala-Ala + UDP-N-acetylmuramoyl-L-alanyl-D-gamma-glutamyl-meso-2-6-diaminopimelate <-> ADP + UDP-N-acetylmuramoyl-L-alanyl-D-glutamyl-6-carboxy-L-lysyl-D-alanyl- D-alanine + Phosphate + H+  (cytosol)
   Genes: net:Neut_0908 or amon:H9L24_12150 or twh:TWT_223

3. DAP-decarboxylase, EC 4.1.1.20
   H+ + meso-2,6-Diaminopimelate -> L-Lysine + CO2  (cytosol)
   Genes: odi:ODI_R2449

4. N-Succinyl-LL-2,6-diaminoheptanedioate amidohydrolase, EC 3.5.1.18
   N-Succinyl-L-2,6-diaminopimelate + H2O <-> Succinate + LL-2,6-Diaminopimelate  (cytosol)
   Genes: sez:Sez_1678

5. L-2-Aminoadipate:2-oxoglutarate aminotransferase, EC 2.6.1.39
   L-2-Aminoadipate + 2-Oxoglutarate <-> 2-Oxoadipate + L-Glutamate  (cytosol)

6. (1R,2S)-1-Hydroxybutane-1,2,4-Tricarboxylate:Nad+ Oxidoreductase (Decarboxylating), EC 1.1.1.286, 1.1.1.87
   Homoisocitrate + NAD -> NADH + CO2 + 2-Oxoadipate  (cytosol)

7. Acetyl-Coa:2-Oxoglutarate C-Acetyltransferase (Thioester-Hydrolysing, Carboxymethyl Forming), EC 2.3.3.14, 4.1.3.21
   H2O + Acetyl-CoA + 2-Oxoglutarate -> Homocitrate + CoA + H+  (cytosol)

Genes: net:Neut_0908, amon:H9L24_12150, twh:TWT_223, tws:TW545, odi:ODI_R2449, sez:Sez_1678

Subsystem: Lysine biosynthesis